Pentose phosphate pathway in Bacillus cereus W
Subsystem of AGORA2 Bacillus cereus W, a genome-scale metabolic model of Bacillus cereus W, version 2.01. It holds 24 reactions and 47 genes.

- ATP + 2-deoxy-D-ribose => 2-deoxy-D-ribose 5-phosphate(2-) + ADP + H+ in the cytosol. Deoxyribokinase (EC 2.7.1.15), encoded by BCW_RS19575 or WP_001132852.1.
- 2-deoxy-D-ribose 5-phosphate(2-) <=> Acetaldehyde + Glyceraldehyde 3-phosphate in the cytosol. 2-Deoxy-D-ribose-5-phosphate acetaldehyde-lyase (EC 4.1.2.4), encoded by BCW_RS06895.
- Glyceraldehyde 3-phosphate + Sedoheptulose 7-phosphate <=> D-Erythrose 4-phosphate + D-Fructose 6-phosphate in the cytosol. Transaldolase (EC 2.2.1.2), encoded by (WP_000667661.1 or BCW_RS19600 or WP_000667676.1 or BCW_RS18895) or (WP_001984246.1 or WP_000019906.1 or WP_000095857.1 or WP_001982991.1).
- Sedoheptulose 1,7-bisphosphate <=> Dihydroxyacetone phosphate + D-Erythrose 4-phosphate in the cytosol. Sedoheptulose 1,7-bisphosphate D-glyceraldehyde-3-phosphate-lyase (EC 4.1.2.13), encoded by BCW_RS26305.
- D-Erythrose 4-phosphate + D-xylulose 5-phosphate(2-) <=> D-Fructose 6-phosphate + Glyceraldehyde 3-phosphate in the cytosol. Transketolase (EC 2.2.1.1), encoded by BCW_RS11325 or WP_000193018.1 or BCW_RS18885 or WP_000019778.1.
- H+ + Thiamine diphosphate + D-xylulose 5-phosphate(2-) <=> alpha,beta-Dihydroxyethyl-ThDP + Glyceraldehyde 3-phosphate in the cytosol. D-xylulose-5-phosphate:thiamin diphosphate glycolaldehydetransferase, encoded by WP_000366447.1.
- alpha-D-Ribose 5-phosphate + D-xylulose 5-phosphate(2-) <=> Glyceraldehyde 3-phosphate + Sedoheptulose 7-phosphate in the cytosol. Transketolase (EC 2.2.1.1), encoded by WP_000019778.1 or WP_000193018.1 or BCW_RS18885 or BCW_RS11325.
- ATP + Sedoheptulose 7-phosphate => ADP + H+ + Sedoheptulose 1,7-bisphosphate in the cytosol. ATPSedoheptulose 7-phosphate 1-phosphotransferase (EC 2.7.1.11), encoded by BCW_RS06770 or (BCW_RS23290 or WP_000148227.1 or BCW_RS23295).
- 2-Deoxy-D-ribose 1-phosphate <=> 2-deoxy-D-ribose 5-phosphate(2-) in the cytosol. 2-Deoxy-D-Ribose 1-Phosphate 1, 5-Phosphomutase Ec:5.4.2.7, encoded by (BCW_RS15140 or WP_001046067.1) or (WP_000902136.1 or BCW_RS09915).
- beta-D-glucose 6-phosphate + NADP+ <=> 6-phospho-D-glucono-1,5-lactone + H+ + NADPH in the cytosol. beta-D-Glucose-6-phosphateNADP+ 1-oxoreductase (EC 1.1.1.49), encoded by BCW_RS18880 or WP_000445339.1.
- 6-phospho-D-glucono-1,5-lactone + H2O => 6-Phospho-D-gluconate + H+ in the cytosol. 6-Phosphogluconolactonase (EC 3.1.1.31), encoded by BCW_RS18910 or WP_038357203.1.
- 6-Phospho-D-gluconate + NADP+ => CO2 + NADPH + D-ribulose 5-phosphate(2-) in the cytosol. Phosphogluconate Dehydrogenase (EC 1.1.1.351, 1.1.1.44), encoded by BCW_RS18890 or BCW_RS20910.
- D-ribulose 5-phosphate(2-) <=> D-xylulose 5-phosphate(2-) in the cytosol. Ribulose 5-Phosphate 3-Epimerase (EC 5.1.3.1), encoded by (BCW_RS19925 or WP_001984781.1) or (BCW_RS21945 or WP_000864162.1).
- alpha-D-Ribose 5-phosphate <=> D-ribulose 5-phosphate(2-) in the cytosol. Ribose-5-Phosphate Isomerase (EC 5.3.1.6), encoded by BCW_RS02760 or WP_000364533.1.
- 6-Phospho-D-gluconate + NAD+ => CO2 + NADH + D-ribulose 5-phosphate(2-) in the cytosol. phosphogluconate dehydrogenase, NAD-dependent, encoded by BCW_RS20910 or BCW_RS18890.
- D-Glucose 6-phosphate + NADP+ => 6-phospho-D-glucono-1,5-lactone + H+ + NADPH in the cytosol. glucose 6-phosphate dehydrogenase, encoded by BCW_RS18880 or WP_000445339.1.
- beta D-glucose + NAD+ <=> Gluconolactone + H+ + NADH in the cytosol. beta-D-Glucose:NAD+ 1-oxoreductase (EC 1.1.1.47), encoded by BCW_RS06150 or BCW_RS06150.
- Gluconolactone + H2O <=> D-gluconate + H+ in the cytosol. D-Glucono-1,5-lactone lactonohydrolase (EC 3.1.1.17), encoded by BCW_RS03695.
- ATP + D-gluconate => 6-Phospho-D-gluconate + ADP + H+ in the cytosol. gluconokinase (EC 2.7.1.12), encoded by (BCW_RS10040 or BCW_RS18905 or BCW_RS20900 or BCW_RS10045) or (BCW_RS10045 or BCW_RS20900 or BCW_RS10040 or BCW_RS18905).
- beta D-glucose + NADP+ <=> Gluconolactone + H+ + NADPH in the cytosol. beta-D-Glucose:NADP+ 1-oxoreductase (EC 1.1.1.47), encoded by BCW_RS06150 or BCW_RS06150.
- alpha-D-Ribose 1-phosphate <=> alpha-D-Ribose 5-phosphate in the cytosol. Phosphopentomutase (EC 5.4.2.-, 5.4.2.2, 5.4.2.7), encoded by (BCW_RS15140 or WP_001046067.1) or (WP_000902136.1 or BCW_RS09915).
- ATP + alpha-D-Ribose 5-phosphate <=> AMP + H+ + 5-Phospho-alpha-D-ribose 1-diphosphate in the cytosol. Phosphoribosylpyrophosphate Synthetase (EC 2.7.6.1), encoded by WP_000107420.1 or BCW_RS23110.
- ATP + D-ribose => ADP + H+ + alpha-D-Ribose 5-phosphate in the cytosol. Ribokinase (EC 2.7.1.15), encoded by WP_001132852.1 or BCW_RS19575.
- ATP + D-ribulose => ADP + H+ + D-ribulose 5-phosphate(2-) in the cytosol. D-Ribulokinase (EC 2.7.1.47), encoded by BCW_RS13980 or WP_001092689.1.